GDP-glucose biosynthesis in an organism or community that the file does not name
Subsystem of Pelethenecus_faecipullorum_corn_gapFilled_adapted (ParkinsonLab/Chicken_microbiome), a genome-scale metabolic model of an organism or community that the file does not name. It holds 5 reactions and 2 genes.

1. alpha-D-Glucose 1-phosphate 1,6-phosphomutase (rxn00704_c0), EC 5.4.2.2, 2.7.5.1
   Glucose-1-phosphate <-> D-glucose-6-phosphate  (cytosol)
   Genes: k141_82_8985_10463
   KEGG R08639; MetaNetX MNXR102548

2. D-Ribose 1,5-phosphomutase (rxn00778_c0), EC 5.4.2.7, 2.7.5.6
   Ribose 1-phosphate <-> ribose-5-phosphate  (cytosol)
   Genes: k141_122_31237_32406 or k141_82_8985_10463
   MetaNetX MNXR106810

3. alpha-D-Hexose 1-phosphate 1,6-phosphomutase (rxn02379_c0), EC 5.4.2.2, 2.7.5.1
   alpha-D-Hexose 1-phosphate <-> alpha-D-Hexose 6-phosphate  (cytosol)
   Genes: k141_82_8985_10463
   KEGG R03319; MetaNetX MNXR108091

4. alpha-D-glucose 1,6-phosphomutase (rxn12204_c0), EC 5.4.2.2, 2.7.5.1
   Glucose-1-phosphate <-> beta-D-Glucose 6-phosphate  (cytosol)
   Genes: k141_82_8985_10463

5. D-Ribose 1,5-phosphomutase (rxn15115_c0), EC 5.4.2.7, 2.7.5.6
   Ribose 1-phosphate <-> alpha-D-Ribose 5-phosphate  (cytosol)
   Genes: k141_122_31237_32406 or k141_82_8985_10463